One subsystem of AGORA 1.03 Brevibacterium casei S18, a genome-scale metabolic model of Brevibacterium casei S18: 6 reactions and 13 genes.

- 3-hydroxypropanoyl-CoA(4-) + H2O → 3-hydroxypropionate + CoA + H+ in the cytosol. 3-Hydroxyisobutyryl-Coenzyme A Hydrolase (EC 3.1.2.4), encoded by g.25726.CDS.2985.
- 4-Aminobutanal + H2O + NAD+ → 4-Aminobutanoate + 2 H+ + NADH in the cytosol. Aminobutyraldehyde Dehydrogenase (EC 1.2.1.-, 1.2.1.19, 1.2.1.3), encoded by (g.25726.CDS.1552 or g.25726.CDS.2519 or g.25726.CDS.1597 or g.25726.CDS.871 or g.25726.CDS.2930 or g.25726.CDS.1951 or g.25726.CDS.1512) or g.25726.CDS.1866 or g.25726.CDS.3090.
- 4-Aminobutanal + H2O + NADP+ ⇌ 4-Aminobutanoate + 2 H+ + NADPH in the cytosol. 4-Aminobutyraldehyde:nad[c]+ oxidoreductase, encoded by g.25726.CDS.2930 or g.25726.CDS.871 or g.25726.CDS.1597 or g.25726.CDS.1552 or g.25726.CDS.2519 or g.25726.CDS.1512 or g.25726.CDS.1951.
- L-aspartate(1-) + H+ → beta-alanine + CO2 in the cytosol. Aspartate 1-Decarboxylase (EC 4.1.1.11, 4.1.1.15), encoded by g.25726.CDS.1423.
- beta-alanine + pyruvate ⇌ L-alanine + 3-oxopropanoate in the cytosol. B-alanine-pyruvate aminotransferase (EC 2.6.1.18), encoded by g.25726.CDS.1021 or g.25726.CDS.1386.
- beta-Aminopropion aldehyde + H2O + NAD+ → beta-alanine + 2 H+ + NADH in the cytosol. Beta-Aminopropion Aldehyde:NAD+ Oxidoreductase, encoded by g.25726.CDS.1512 or g.25726.CDS.1951 or g.25726.CDS.2930 or g.25726.CDS.871 or g.25726.CDS.1597 or g.25726.CDS.1552 or g.25726.CDS.2519.

Subsystem: beta-Alanine metabolism